Phenylalanine metabolism in Helicobacter pylori GAM231Ai
Subsystem of AGORA2 Helicobacter pylori GAM231Ai, a genome-scale metabolic model of Helicobacter pylori GAM231Ai, version 2.01. It holds 10 reactions and 12 genes.
Reactions are grouped by the subsystem they have in other AGORA2 strains.

reaction | equation | compartment | EC | gene rule | PMID
DDPA: 3-deoxy-D-arabino-heptulosonate 7-phosphate synthetase | D-Erythrose 4-phosphate + Water + Phosphoenolpyruvate → 2-Dehydro-3-deoxy-D-arabino-heptonate 7-phosphate + hydrogenphosphate | cytoplasm | 4.1.2.15 | unknown gene and HMPREF1405_RS03865 and unknown gene | -
DHQS: 3-dehydroquinate synthase | 2-Dehydro-3-deoxy-D-arabino-heptonate 7-phosphate → 3-Dehydroquinate + hydrogenphosphate | cytoplasm | 4.2.3.4 | WP_001941792.1 or HMPREF1405_RS05100 | -
DHQTi: 3-dehydroquinate dehydratase, irreversible | 3-Dehydroquinate → 3-Dehydroshikimate + Water | cytoplasm | 4.2.1.10 | HMPREF1405_RS06205 or WP_000699284.1 | -
SHK3Dr: shikimate dehydrogenase | 3-Dehydroshikimate + proton + Nicotinamide adenine dinucleotide phosphate - reduced ⇌ Nicotinamide adenine dinucleotide phosphate + Shikimate | cytoplasm | 1.1.1.25 | HMPREF1405_RS05680 or WP_001941873.1 | -
SHKK: shikimate kinase | ATP + Shikimate → ADP + proton + Shikimate 5-phosphate | cytoplasm | 2.7.1.71 | 1159033.3.884_1.peg | -
PSCVT: 3-phosphoshikimate 1-carboxyvinyltransferase | Phosphoenolpyruvate + Shikimate 5-phosphate ⇌ 5-O-(1-Carboxyvinyl)-3-phosphoshikimate + hydrogenphosphate | cytoplasm | 2.5.1.19 | 1159033.3.535_6.peg | -
CHORS: chorismate synthase | 5-O-(1-Carboxyvinyl)-3-phosphoshikimate → chorismate + hydrogenphosphate | cytoplasm | 4.2.3.5 | 1159033.3.13_9.peg | -
CHORM: chorismate mutase | chorismate → Prephenate | cytoplasm | 5.4.99.5 | 1159033.3.136_10.peg | -
LARGNAT: L-arogenate:2-oxoglutarate aminotransferase | L-Arogenate + Oxaloacetate ⇌ L-aspartate + Prephenate | cytoplasm | 2.6.1.57 | 1159033.3.21_21.peg | -
PHETA1: Phenylalanine Transaminase | 2-Oxoglutarate + L-phenylalanine ⇌ L-glutamate + keto-phenylpyruvate | cytoplasm | 2.6.1.1, 2.6.1.42, 2.6.1.5, 2.6.1.57, 2.6.1.58, 2.6.1.9 | 1159033.3.21_21.peg | -